One subsystem of 674529.279 (emmamglass/ProbioticsAndWomensHealth), a genome-scale metabolic model of Bacteroides faecis: 11 reactions and 13 genes.
The model file names no subsystems; reactions are grouped by the subsystem or pathway that their identifiers have in BiGG, VMH, KEGG or MetaCyc, so a group may be only a fragment of its pathway.
Identifiers like dml:Dmul_11600 are KEGG genes, often of other species, which seem to stand in for this genome's matching genes.

1. Isovaleryl-Coa Dehydrogenase, EC 1.3.8.4, 1.3.99.10, 1.3.99.3
   Isovaleryl-CoA + FAD <-> Dimethylacryloyl-CoA + FADH2  (cytosol)
   Genes: dml:Dmul_11600 or laj:A0128_11770

2. Methylmalonyl-Coa Epimerase, EC 5.1.99.1
   L-methylmalonyl-CoA <-> D-methylmalonyl-CoA  (cytosol)
   Genes: tfr:BR63_06375 or bth:BT_1685

3. (R)-Methylmalonyl-Coa Coa-Carbonylmutase, EC 5.4.99.2
   L-methylmalonyl-CoA <-> Succinyl-CoA  (cytosol)
   Genes: btho:Btheta7330_00954 or bxy:BXY_12020

4. Propionyl-Coa Carboxylase, EC 6.4.1.3
   ATP + Propionyl-CoA + H2CO3 -> ADP + Phosphate + H+ + D-methylmalonyl-CoA  (cytosol)
   Genes: caby:Cabys_1887 or bth:BT_1450 or btho:Btheta7330_01095

5. Valine Transaminase, EC 2.6.1.42, 2.6.1.6
   L-Valine + 2-Oxoglutarate <-> L-Glutamate + 3-Methyl-2-oxobutanoate  (cytosol)
   Genes: boa:Bovatus_04011

6. Isoleucine Transaminase, EC 2.6.1.42
   L-Isoleucine + 2-Oxoglutarate <-> L-Glutamate + 3MOP  (cytosol)
   Genes: boa:Bovatus_04011

7. BRANCHED-CHAINAMINOTRANSFERLEU-RXN, EC 2.6.1.42, 2.6.1.6, 2.6.1.67
   L-Leucine + 2-Oxoglutarate <-> L-Glutamate + 4MOP  (cytosol)
   Genes: boa:Bovatus_04011

8. 3-methyl-2-oxobutanoate dehydrogenase, 4-Methyl-2-oxopentanoate transforming, EC 1.2.4.4
   4MOP + TPP + H+ <-> 3-Methyl-1-hydroxybutyl-TPP + CO2  (cytosol)
   Genes: bth:BT_0312 or sta:STHERM_c19760 or app:CAP2UW1_1243

9. 3-methyl-2-oxobutanoate dehydrogenase, 3-Methyl-2-oxopentanoate transforming, EC 1.2.4.4
   3MOP + TPP + H+ <-> 2-Methyl-1-hydroxybutyl-TPP + CO2  (cytosol)
   Genes: bth:BT_0312 or sta:STHERM_c19760 or app:CAP2UW1_1243

10. 3-methyl-2-oxobutanoate dehydrogenase, EC 1.2.4.4
   TPP + H+ + 3-Methyl-2-oxobutanoate <-> CO2 + 2-Methyl-1-hydroxypropyl-TPP  (cytosol)
   Genes: bth:BT_0312 or sta:STHERM_c19760 or app:CAP2UW1_1243

11. 3-methyl-2-oxobutanoate dehydrogenase, 2-Methyl-1-hydroxypropyl-ThPP transforming, EC 1.2.4.4
   2-Methyl-1-hydroxypropyl-TPP + Lipoamide <-> TPP + S-(2-Methylpropionyl)-dihydrolipoamide  (cytosol)
   Genes: bth:BT_0312 or sta:STHERM_c19760 or app:CAP2UW1_1243

Subsystem: Valine, leucine and isoleucine degradation